Path2Models BMID000000141326: Benzoxazinoid biosynthesis
Organism: Streptococcus pneumoniae (strain ATCC 700669 / Spain 23F-1)
1 reaction and 3 genes.
The model assigns no subsystems; reactions are grouped by the KEGG pathway of their KEGG reaction, so a group may be only a fragment of its pathway. Arrows are two-way because the pipeline did not curate directions.

- indole + D-glyceraldehyde 3-phosphate <-> (1S,2R)-1-C-(indol-3-yl)glycerol 3-phosphate(2-) in the intracellular. (1S,2R)-1-C-(indol-3-yl)glycerol 3-phosphate D-glyceraldehyde-3-phosphate-lyase (EC 4.1.2.8, 4.2.1.20), encoded by SPN23F_18310 or MetaCyc_GJFJ_1755_MONOMER or MetaCyc_GJFJ_1756_MONOMER.

Genes: SPN23F_18310, MetaCyc_GJFJ_1755_MONOMER, MetaCyc_GJFJ_1756_MONOMER